Pathway: Metabolic pathways - Gossypium raimondii (part 10 of 14)
KEGG pathway gra01100
Organism: Gossypium raimondii (Eukaryotes > Plants > Eudicots > Mallow family)
Projected from a reference pathway through KEGG orthologs, so not all of it need apply to this organism.

Further reactions
* Folinic acid <=> 5,10-Methenyltetrahydrofolate. ATP + Folinic acid + H+ <=> ADP + Orthophosphate + 5,10-Methenyltetrahydrofolate (R02301, EC 6.3.3.2). Catalysed by 5-formyltetrahydrofolate cyclo-ligase: 105763113, 105776580, 105786249.
* Tetrahydrofolate <=> 10-Formyltetrahydrofolate. L-Methionyl-tRNA + 10-Formyltetrahydrofolate <=> Tetrahydrofolate + N-Formylmethionyl-tRNA (R03940, EC 2.1.2.9). Catalysed by methionyl-tRNA formyltransferase: 105789017.
* Tetrahydrofolate <=> 5,10-Methenyltetrahydrofolate. 5'-Phosphoribosylglycinamide + 5,10-Methenyltetrahydrofolate + H2O <=> 5'-Phosphoribosyl-N-formylglycinamide + Tetrahydrofolate (R04326, EC 2.1.2.2). Catalysed by phosphoribosylglycinamide formyltransferase: 105774255.
* Folate <=> Tetrahydrofolate. Tetrahydrofolate + 2 NADP+ <=> Folate + 2 NADPH + 2 H+ (R00940, EC 1.5.1.3). Catalysed by dihydrofolate reductase / thymidylate synthase: 105769038, 105772952, 105795321.
* Dihydrofolate <=> Folate. Dihydrofolate + NADP+ <=> Folate + NADPH + H+ (R02236, EC 1.5.1.3). Catalysed by dihydrofolate reductase / thymidylate synthase: 105769038, 105772952, 105795321.
* Methanethiol <=> Hydrogen sulfide. Methanethiol + Oxygen + H2O <=> Hydrogen sulfide + Formaldehyde + Hydrogen peroxide (R01851, EC 1.8.3.4). Catalysed by methanethiol oxidase: 105777549, 105796477, 105796478, 105796479, 105796481.
* Thiosulfate <=> Sulfite. Thiosulfate + Cyanide ion <=> Sulfite + Thiocyanate (R01931, EC 2.8.1.1). Catalysed by thiosulfate/3-mercaptopyruvate sulfurtransferase: 105782773.
* Sulfate <=> Adenylyl sulfate. ADP + Sulfate <=> Orthophosphate + Adenylyl sulfate (R00530, EC 2.7.7.5). Catalysed by sulfate adenylyltransferase (ADP) / adenylylsulfatase: 105792078.
* ADP <=> AMP. ADP + H2O <=> AMP + Orthophosphate (R00122, EC 3.6.1.5). Catalysed by apyrase: 105764516, 105782617; apyrase: 105783326, 105804542.
* AMP <=> Adenosine. ATP + Adenosine <=> ADP + AMP (R00185, EC 2.7.1.20). Catalysed by adenosine kinase: 105770946, 105799776.
* AMP <=> Adenine. AMP + Diphosphate <=> Adenine + 5-Phospho-alpha-D-ribose 1-diphosphate (R00190, EC 2.4.2.7). Catalysed by adenine phosphoribosyltransferase: 105765128, 105769504, 105770344, 105770740, 105773137, 105774060.
* ATP <=> AMP. ATP + H2O <=> AMP + Diphosphate (R00087, EC 3.6.1.9). Catalysed by ectonucleotide pyrophosphatase/phosphodiesterase family member 1/3: 105769790, 105772775.
* dATP <=> dADP. dATP + Pyruvate <=> dADP + Phosphoenolpyruvate (R01138, EC 2.7.1.40). Catalysed by pyruvate kinase: 105762758, 105765485, 105777236, 105777601, 105783989, 105786377, 105786378, 105789078, 105790923, 105791124, 105791144, 105792278, 105795002, 105799715, 105800563, 105801988.
* dADP <=> dAMP. ATP + dAMP <=> ADP + dADP (R01547, EC 2.7.4.3). Catalysed by adenylate kinase: 105764778, 105769463, 105770354, 105774117, 105776366, 105777552, 105779760, 105785856, 105786375, 105786400, 105800828; adenylate kinase: 105790502.
* dAMP <=> Deoxyadenosine. dAMP + H2O <=> Deoxyadenosine + Orthophosphate (R02088, EC 3.1.3.5, 3.1.3.89). Catalysed by 5'/3'-nucleotidase: 105774531, 105774602, 105777014, 105784739, 105784740; 5'-deoxynucleotidase: 105780628, 105782958.
* Sulfate <=> Adenylyl sulfate. Adenylyl sulfate + H2O <=> AMP + Sulfate (R00531, EC 3.6.2.1). Catalysed by sulfate adenylyltransferase (ADP) / adenylylsulfatase: 105792078.
* Sulfite <=> Sulfate. Sulfite + Oxygen + H2O <=> Sulfate + Hydrogen peroxide (R00533, EC 1.8.3.1). Catalysed by sulfite oxidase: 105769571, 105798447.
* S-Sulfanylglutathione <=> Sulfite. S-Sulfanylglutathione + Oxygen + H2O <=> Glutathione + Sulfite (R08678, EC 1.13.11.18). Catalysed by sulfur dioxygenase: 105776331, 105798593.
* L-Methionine <=> Methanethiol. L-Methionine + H2O <=> Methanethiol + Ammonia + 2-Oxobutanoate (R00654, EC 4.4.1.11). Catalysed by methionine-gamma-lyase: 105765340, 105800198.
* L-Methionine <=> 4-Methylthio-2-oxobutanoic acid. L-Methionine + Indolepyruvate <=> 4-Methylthio-2-oxobutanoic acid + L-Tryptophan (R12055, EC 2.6.1.-). Catalysed by aromatic aminotransferase: 105768351.
* Phytyl diphosphate <=> Geranylgeranyl diphosphate. Geranylgeranyl diphosphate + 3 H+ + 3 NADPH <=> Phytyl diphosphate + 3 NADP+ (R02063, EC 1.3.1.83). Catalysed by geranylgeranyl diphosphate/geranylgeranyl-bacteriochlorophyllide a reductase: 105788420, 105799295.
* 1-(5'-Phosphoribosyl)-5-amino-4-imidazolecarboxamide <=> 5-Amino-4-imidazolecarboxyamide. 1-(5'-Phosphoribosyl)-5-amino-4-imidazolecarboxamide + Diphosphate <=> 5-Amino-4-imidazolecarboxyamide + 5-Phospho-alpha-D-ribose 1-diphosphate (R04378, EC 2.4.2.7). Catalysed by adenine phosphoribosyltransferase: 105765128, 105769504, 105770344, 105770740, 105773137, 105774060.
* IMP <=> Hypoxanthine. IMP + Diphosphate <=> Hypoxanthine + 5-Phospho-alpha-D-ribose 1-diphosphate (R01132, EC 2.4.2.8). Catalysed by hypoxanthine phosphoribosyltransferase: 105773929.
* Dimethylallyl diphosphate <=> tRNA containing 6-isopentenyladenosine. Dimethylallyl diphosphate + tRNA adenine <=> Diphosphate + tRNA containing 6-isopentenyladenosine (R01122, EC 2.5.1.75). Catalysed by tRNA dimethylallyltransferase: 105766384, 105799197.
* Dimethylallyl diphosphate <=> Isopentenyladenosine-5'-triphosphate. Dimethylallyl diphosphate + ATP <=> Isopentenyladenosine-5'-triphosphate + Diphosphate (R08051, EC 2.5.1.112). Catalysed by adenylate dimethylallyltransferase (cytokinin synthase): 105766147, 105778656, 105780987, 105790749, 105793475, 105803090.
* Isopentenyladenosine-5'-triphosphate <=> trans-Zeatin riboside triphosphate. Isopentenyladenosine-5'-triphosphate + [Reduced NADPH---hemoprotein reductase] + Oxygen <=> trans-Zeatin riboside triphosphate + [Oxidized NADPH---hemoprotein reductase] + H2O (R08053). Catalysed by cytokinin trans-hydroxylase: 105763147, 105803578.
* 3-Methyl-2-oxobutanoic acid <=> [Dihydrolipoyllysine-residue (2-methylpropanoyl)transferase] S-(2-methylpropanoyl)dihydrolipoyllysine. 3-Methyl-2-oxobutanoic acid + Enzyme N6-(lipoyl)lysine <=> [Dihydrolipoyllysine-residue (2-methylpropanoyl)transferase] S-(2-methylpropanoyl)dihydrolipoyllysine + CO2 (R01701, EC 1.2.4.4). Catalysed by 2-oxoisovalerate dehydrogenase E1 component subunit alpha: 105770674, 105780146, 105797113; 2-oxoisovalerate dehydrogenase E1 component subunit beta: 105768044.
* 2-Oxobutanoate <=> 2-(alpha-Hydroxypropyl)thiamine diphosphate. 2-Oxobutanoate + Thiamin diphosphate <=> 2-(alpha-Hydroxypropyl)thiamine diphosphate + CO2 (R10996, EC 1.2.4.4). Catalysed by 2-oxoisovalerate dehydrogenase E1 component subunit alpha: 105770674, 105780146, 105797113; 2-oxoisovalerate dehydrogenase E1 component subunit beta: 105768044.
* 2-(alpha-Hydroxypropyl)thiamine diphosphate <=> Enzyme N6-(S-propyldihydrolipoyl)lysine. 2-(alpha-Hydroxypropyl)thiamine diphosphate + Enzyme N6-(lipoyl)lysine <=> Enzyme N6-(S-propyldihydrolipoyl)lysine + Thiamin diphosphate (R10997, EC 1.2.4.4). Catalysed by 2-oxoisovalerate dehydrogenase E1 component subunit alpha: 105770674, 105780146, 105797113; 2-oxoisovalerate dehydrogenase E1 component subunit beta: 105768044.
* (S)-3-Methyl-2-oxopentanoic acid <=> [Dihydrolipoyllysine-residue (2-methylpropanoyl)transferase] S-(2-methylbutanoyl)dihydrolipoyllysine. (S)-3-Methyl-2-oxopentanoic acid + Enzyme N6-(lipoyl)lysine <=> [Dihydrolipoyllysine-residue (2-methylpropanoyl)transferase] S-(2-methylbutanoyl)dihydrolipoyllysine + CO2 (R04225, EC 1.2.4.4). Catalysed by 2-oxoisovalerate dehydrogenase E1 component subunit alpha: 105770674, 105780146, 105797113; 2-oxoisovalerate dehydrogenase E1 component subunit beta: 105768044.
* (S)-2-Methylbutanoyl-CoA <=> [Dihydrolipoyllysine-residue (2-methylpropanoyl)transferase] S-(2-methylbutanoyl)dihydrolipoyllysine. (S)-2-Methylbutanoyl-CoA + Enzyme N6-(dihydrolipoyl)lysine <=> CoA + [Dihydrolipoyllysine-residue (2-methylpropanoyl)transferase] S-(2-methylbutanoyl)dihydrolipoyllysine (R03174, EC 2.3.1.168). Catalysed by 2-oxoisovalerate dehydrogenase E2 component (dihydrolipoyl transacylase): 105800734.
* alpha-D-Glucose <=> D-Fructose (R00878, EC 5.3.1.5). Catalysed by xylose isomerase: 105770482, 105772140.
* D-Fructose <=> D-Fructose 6-phosphate. ATP + D-Fructose <=> ADP + D-Fructose 6-phosphate (R00760, EC 2.7.1.1, 2.7.1.4). Catalysed by hexokinase: 105771256, 105772824, 105772876, 105774979, 105782289, 105783629, 105799063, 105802248; fructokinase: 105765586, 105776611, 105789107, 105800106, 105800437, 105804826.
* D-Fructose 1-phosphate <=> Glycerone phosphate. D-Fructose 1-phosphate <=> Glycerone phosphate + D-Glyceraldehyde (R02568, EC 4.1.2.13). Catalysed by fructose-bisphosphate aldolase, class I: 105763236, 105766089, 105766717, 105766718, 105782230, 105782457, 105786361, 128031851.
* alpha-D-Glucose <=> beta-D-Glucose (R01602, EC 5.1.3.3). Catalysed by aldose 1-epimerase: 105779865, 105794091, 105798243, 105800889.
* beta-D-Glucose <=> beta-D-Glucose 6-phosphate. ATP + beta-D-Glucose <=> ADP + beta-D-Glucose 6-phosphate (R01600, EC 2.7.1.1). Catalysed by hexokinase: 105771256, 105772824, 105772876, 105774979, 105782289, 105783629, 105799063, 105802248.
* CTP <=> CMP. CTP + H2O <=> CMP + Diphosphate (R00515, EC 3.6.1.9). Catalysed by ectonucleotide pyrophosphatase/phosphodiesterase family member 1/3: 105769790, 105772775.
* CMP <=> Cytidine. CMP + H2O <=> Cytidine + Orthophosphate (R00511, EC 3.1.3.5, 3.1.3.91). Catalysed by 5'/3'-nucleotidase: 105774531, 105774602, 105777014, 105784739, 105784740; 7-methylguanosine nucleotidase: 105770665.
* Cytidine <=> Uridine. Cytidine + H2O <=> Uridine + Ammonia (R01878, EC 3.5.4.5). Catalysed by cytidine deaminase: 105770511, 105783815, 105792933.
* Uridine <=> Uracil. Uridine + H2O <=> Uracil + D-Ribose (R01080, EC 3.2.2.3). Catalysed by uridine nucleosidase: 105766693, 105780060, 105799686.
* Malonate <=> Malonyl-CoA. ATP + Malonate + CoA <=> AMP + Diphosphate + Malonyl-CoA (R12300, EC 6.2.1.76, 6.2.1.-). Catalysed by malonyl-CoA/methylmalonyl-CoA synthetase: 105776753.
* Uracil <=> Pseudouridine 5'-phosphate. Uracil + D-Ribose 5-phosphate <=> Pseudouridine 5'-phosphate + H2O (R01055, EC 4.2.1.70). Catalysed by pseudouridylate synthase: 105794037.
* CMP <=> Cytidine. ATP + Cytidine <=> ADP + CMP (R00513, EC 2.7.1.48). Catalysed by uridine kinase: 105764436, 105764740, 105768597, 105769512, 105779234, 105782322, 105783095, 105783717, 105798438.
* CMP <=> Cytidine. UTP + Cytidine <=> UDP + CMP (R00516). Catalysed by uridine kinase: 105764436, 105764740, 105768597, 105769512, 105779234, 105782322, 105783095, 105783717, 105798438.
* CMP <=> Cytidine. GTP + Cytidine <=> GDP + CMP (R00517, EC 2.7.1.48). Catalysed by uridine kinase: 105764436, 105764740, 105768597, 105769512, 105779234, 105782322, 105783095, 105783717, 105798438.
* CMP <=> Cytidine. dATP + Cytidine <=> dADP + CMP (R01548). Catalysed by uridine kinase: 105764436, 105764740, 105768597, 105769512, 105779234, 105782322, 105783095, 105783717, 105798438.
* CMP <=> Cytidine. dGTP + Cytidine <=> dGDP + CMP (R02091). Catalysed by uridine kinase: 105764436, 105764740, 105768597, 105769512, 105779234, 105782322, 105783095, 105783717, 105798438.
* CMP <=> Cytidine. dCTP + Cytidine <=> dCDP + CMP (R02371). Catalysed by uridine kinase: 105764436, 105764740, 105768597, 105769512, 105779234, 105782322, 105783095, 105783717, 105798438.
* CMP <=> Cytidine. dUTP + Cytidine <=> dUDP + CMP (R02372). Catalysed by uridine kinase: 105764436, 105764740, 105768597, 105769512, 105779234, 105782322, 105783095, 105783717, 105798438.
* CTP <=> CDP. CTP + H2O <=> CDP + Orthophosphate (R00569, EC 3.6.1.5). Catalysed by apyrase: 105764516, 105782617; apyrase: 105783326, 105804542.
* CDP <=> CMP. ATP + CMP <=> ADP + CDP (R00512, EC 2.7.4.14). Catalysed by UMP-CMP kinase: 105780862, 105782147.
* CDP <=> CMP. CDP + H2O <=> CMP + Orthophosphate (R00514, EC 3.6.1.5). Catalysed by apyrase: 105764516, 105782617; apyrase: 105783326, 105804542.
* dCTP <=> dCMP. dCTP + H2O <=> dCMP + Diphosphate (R01668, EC 3.6.1.12). Catalysed by dCTP diphosphatase: 105775030, 105788325, 105790578, 105796430, 105803336, 105804233.
* UTP <=> UDP. UTP + H2O <=> UDP + Orthophosphate (R00159, EC 3.6.1.5). Catalysed by apyrase: 105764516, 105782617; apyrase: 105783326, 105804542.
* dUDP <=> dUMP. ATP + dUMP <=> ADP + dUDP (R02098, EC 2.7.4.9). Catalysed by dTMP kinase: 105788974, 105803622.
* dUMP <=> dCMP. dCMP + H2O <=> dUMP + Ammonia (R01663, EC 3.5.4.12). Catalysed by dCMP deaminase: 105764791.
* Cadaverine <=> 5-Aminopentanal. Cadaverine + H2O + Oxygen <=> 5-Aminopentanal + Ammonia + Hydrogen peroxide (R06740, EC 1.4.3.21). Catalysed by primary-amine oxidase: 105764292, 105785805, 105788633, 105789194, 105792112, 105796639, 105797510, 105800513.
* L-Pipecolate <=> Delta1-Piperideine-2-carboxylate. L-Pipecolate + NAD+ <=> Delta1-Piperideine-2-carboxylate + NADH + H+ (R02201, EC 1.5.1.1). Catalysed by 1-piperideine-2-carboxylate/1-pyrroline-2-carboxylate reductase [NAD(P)H]: 105765507.
* (S)-2,3,4,5-Tetrahydropyridine-2-carboxylate <=> L-Pipecolate. L-Pipecolate + Oxygen <=> (S)-2,3,4,5-Tetrahydropyridine-2-carboxylate + Hydrogen peroxide (R02204, EC 1.5.3.7). Catalysed by sarcosine oxidase / L-pipecolate oxidase: 105773229.
* L-Serine <=> D-Serine (R00589, EC 5.1.1.18). Catalysed by serine racemase: 105765212.
* L-Serine <=> 5,10-Methylenetetrahydromethanopterin. L-Serine + 5,6,7,8-Tetrahydromethanopterin <=> 5,10-Methylenetetrahydromethanopterin + Glycine + H2O (R09099, EC 2.1.2.1). Catalysed by glycine hydroxymethyltransferase: 105769422, 105769598, 105772902, 105776744, 105779388, 105795291, 105797199, 105797261, 105800386, 105804112.
* Chitin <=> N-Acetyl-D-glucosamine. Chitin + H2O <=> N-Acetyl-D-glucosamine + Chitin (R01206, EC 3.2.1.14). Catalysed by chitinase: 105762432, 105763944, 105765483, 105765484, 105765733, 105766037, 105766143, 105766521, 105766530, 105770696, 105771624, 105776381, 105777651, 105781708, 105791560, 105793603, 105797754, 105800450, 128032492; basic endochitinase B: 105774542, 105785964, 105795441, 105796048, 128039885.
* Chitin <=> Chitobiose. Chitin + H2O <=> Chitobiose + Chitin (R02334, EC 3.2.1.14). Catalysed by chitinase: 105762432, 105763944, 105765483, 105765484, 105765733, 105766037, 105766143, 105766521, 105766530, 105770696, 105771624, 105776381, 105777651, 105781708, 105791560, 105793603, 105797754, 105800450, 128032492; basic endochitinase B: 105774542, 105785964, 105795441, 105796048, 128039885.
* Chitobiose <=> N-Acetyl-D-glucosamine. Chitobiose + H2O <=> 2 N-Acetyl-D-glucosamine (R00022, EC 3.2.1.52). Catalysed by hexosaminidase: 105778667, 105780330, 105804499.
* Uroporphyrinogen I <=> Coproporphyrinogen I. Uroporphyrinogen I <=> Coproporphyrinogen I + 4 CO2 (R04972, EC 4.1.1.37). Catalysed by uroporphyrinogen decarboxylase: 105766344, 105770458, 105778185.
* Protoporphyrin <=> Magnesium protoporphyrin. ATP + Protoporphyrin + Magnesium cation + H2O <=> ADP + Orthophosphate + Magnesium protoporphyrin + 2 H+ (R03877, EC 6.6.1.1). Catalysed by magnesium chelatase subunit H: 105799490; magnesium chelatase subunit D: 105790076; magnesium chelatase subunit I: 105773519, 105776625.
* Magnesium protoporphyrin <=> Magnesium protoporphyrin monomethyl ester. S-Adenosyl-L-methionine + Magnesium protoporphyrin <=> S-Adenosyl-L-homocysteine + Magnesium protoporphyrin monomethyl ester (R04237, EC 2.1.1.11). Catalysed by magnesium-protoporphyrin O-methyltransferase: 105785744.
* Links NADPH + Magnesium protoporphyrin monomethyl ester and NADP+ + Divinylprotochlorophyllide. Magnesium protoporphyrin monomethyl ester + 3 NADPH + 3 H+ + 3 Oxygen <=> Divinylprotochlorophyllide + 3 NADP+ + 5 H2O (R10068, EC 1.14.13.81). Catalysed by magnesium-protoporphyrin IX monomethyl ester (oxidative) cyclase: 105786192.
* Protochlorophyllide <=> Chlorophyllide. Chlorophyllide + NADP+ <=> Protochlorophyllide + NADPH + H+ (R03845, EC 1.3.1.33). Catalysed by protochlorophyllide reductase: 105768378, 105779658, 105783733.
* Chlorophyllide <=> Chlorophyll a. Chlorophyll a + H2O <=> Chlorophyllide + Phytol (R05618, EC 3.1.1.14). Catalysed by chlorophyllase: 105778393, 105792273.
* Chlorophyllide <=> Chlorophyll a. Chlorophyllide + Phytyl diphosphate <=> Chlorophyll a + Diphosphate (R06284, EC 2.5.1.62). Catalysed by chlorophyll/bacteriochlorophyll a synthase: 105780406.
* Chlorophyllide <=> 7(1)-Hydroxychlorophyllide a. Chlorophyllide + Oxygen + NADPH + H+ <=> 7(1)-Hydroxychlorophyllide a + H2O + NADP+ (R08203, EC 1.14.13.122). Catalysed by chlorophyllide a oxygenase: 105769806, 105797165.
* 7(1)-Hydroxychlorophyllide a <=> Chlorophyllide b. 7(1)-Hydroxychlorophyllide a + Oxygen + NADPH + H+ <=> Chlorophyllide b + 2 H2O + NADP+ (R08204, EC 1.14.13.122). Catalysed by chlorophyllide a oxygenase: 105769806, 105797165.
* 7(1)-Hydroxychlorophyllide a <=> Chlorophyllide b. 7(1)-Hydroxychlorophyllide a + NAD+ <=> Chlorophyllide b + NADH + H+ (R08914, EC 1.1.1.294). Catalysed by chlorophyll(ide) b reductase: 105768166, 105776326.
* 7(1)-Hydroxychlorophyllide a <=> Chlorophyllide b. 7(1)-Hydroxychlorophyllide a + NADP+ <=> Chlorophyllide b + NADPH + H+ (R08915, EC 1.1.1.294). Catalysed by chlorophyll(ide) b reductase: 105768166, 105776326.
* Divinylprotochlorophyllide <=> Protochlorophyllide. Divinylprotochlorophyllide + NADPH + H+ <=> Protochlorophyllide + NADP+ (R06896, EC 1.3.1.75). Catalysed by divinyl chlorophyllide a 8-vinyl-reductase: 105777605.
* Heme <=> Heme O. Heme + H2O + trans,trans-Farnesyl diphosphate <=> Heme O + Diphosphate (R07411, EC 2.5.1.141). Catalysed by heme o synthase: 105800340.
* Heme O <=> Heme A. Heme O + H2O + 2 Acceptor <=> Heme A + 2 Reduced acceptor (R07412, EC 1.17.99.9). Catalysed by heme a synthase: 105782362.
* Heme <=> Biliverdin. Heme + 6 Reduced ferredoxin + 3 Oxygen + 6 H+ <=> Biliverdin + Fe2+ + CO + 6 Oxidized ferredoxin + 3 H2O (R11579, EC 1.14.15.20). Catalysed by heme oxygenase (biliverdin-producing, ferredoxin): 105767478, 105773640, 105783901.
* L-Proline <=> 1-Pyrroline-2-carboxylate. L-Proline + NAD+ <=> 1-Pyrroline-2-carboxylate + NADH + H+ (R01246, EC 1.5.1.1). Catalysed by 1-piperideine-2-carboxylate/1-pyrroline-2-carboxylate reductase [NAD(P)H]: 105765507.
* L-Proline <=> 1-Pyrroline-2-carboxylate. L-Proline + NADP+ <=> 1-Pyrroline-2-carboxylate + NADPH + H+ (R01249, EC 1.5.1.1). Catalysed by 1-piperideine-2-carboxylate/1-pyrroline-2-carboxylate reductase [NAD(P)H]: 105765507.
* L-Proline <=> Hydroxyproline. L-Proline + 2-Oxoglutarate + Oxygen <=> Hydroxyproline + Succinate + CO2 (R01252, EC 1.14.11.2). Catalysed by prolyl 4-hydroxylase: 105763207, 105768940, 105770014, 105773423, 105776609, 105777606, 105780474, 105784009, 105791734, 105793838, 105794026, 105800129, 105800682, 105802460, 105803669, 105804002.
* Hydroxyproline <=> L-1-Pyrroline-3-hydroxy-5-carboxylate. Hydroxyproline + NAD+ <=> L-1-Pyrroline-3-hydroxy-5-carboxylate + NADH + H+ (R03291, EC 1.5.1.2). Catalysed by pyrroline-5-carboxylate reductase: 105765246.
* Hydroxyproline <=> L-1-Pyrroline-3-hydroxy-5-carboxylate. Hydroxyproline + NADP+ <=> L-1-Pyrroline-3-hydroxy-5-carboxylate + NADPH + H+ (R03293, EC 1.5.1.2). Catalysed by pyrroline-5-carboxylate reductase: 105765246.
* alpha-D-Ribose 1-phosphate <=> D-Ribose 5-phosphate (R01057, EC 5.4.2.2). Catalysed by phosphoglucomutase: 105765587, 105780227, 105785679.
* UMP <=> UTP. UTP + H2O <=> UMP + Diphosphate (R00662, EC 3.6.1.9). Catalysed by ectonucleotide pyrophosphatase/phosphodiesterase family member 1/3: 105769790, 105772775.
* UMP <=> Uridine. UMP + H2O <=> Uridine + Orthophosphate (R00963, EC 3.1.3.5). Catalysed by 5'/3'-nucleotidase: 105774531, 105774602, 105777014, 105784739, 105784740.
* UMP <=> Uracil. UMP + Diphosphate <=> Uracil + 5-Phospho-alpha-D-ribose 1-diphosphate (R00966, EC 2.4.2.9). Catalysed by uracil phosphoribosyltransferase: 105799829.
* UMP <=> Uridine. UTP + Uridine <=> UDP + UMP (R00967). Catalysed by uridine kinase: 105764436, 105764740, 105768597, 105769512, 105779234, 105782322, 105783095, 105783717, 105798438.
* UMP <=> Uridine. GTP + Uridine <=> GDP + UMP (R00968, EC 2.7.1.48). Catalysed by uridine kinase: 105764436, 105764740, 105768597, 105769512, 105779234, 105782322, 105783095, 105783717, 105798438.
* UMP <=> Uridine. ITP + Uridine <=> IDP + UMP (R00970). Catalysed by uridine kinase: 105764436, 105764740, 105768597, 105769512, 105779234, 105782322, 105783095, 105783717, 105798438.
* UMP <=> Uridine. dGTP + Uridine <=> dGDP + UMP (R01880). Catalysed by uridine kinase: 105764436, 105764740, 105768597, 105769512, 105779234, 105782322, 105783095, 105783717, 105798438.
* UMP <=> Uridine. dTTP + Uridine <=> dTDP + UMP (R02097). Catalysed by uridine kinase: 105764436, 105764740, 105768597, 105769512, 105779234, 105782322, 105783095, 105783717, 105798438.
* UMP <=> Uridine. dCTP + Uridine <=> dCDP + UMP (R02327). Catalysed by uridine kinase: 105764436, 105764740, 105768597, 105769512, 105779234, 105782322, 105783095, 105783717, 105798438.
* UMP <=> Uridine. dUTP + Uridine <=> dUDP + UMP (R02332). Catalysed by uridine kinase: 105764436, 105764740, 105768597, 105769512, 105779234, 105782322, 105783095, 105783717, 105798438.
* Riboflavin <=> FMN. FMN + H2O <=> Riboflavin + Orthophosphate (R00548, EC 3.1.3.102, 3.1.3.2). Catalysed by tartrate-resistant acid phosphatase type 5: 105765695, 105765956, 105785570, 105794108, 105795888, 105801696; FMN hydrolase / 5-amino-6-(5-phospho-D-ribitylamino)uracil phosphatase: 105787908; riboflavin kinase / FMN hydrolase: 105770260.
* FAD <=> FMN. FAD + H2O <=> AMP + FMN (R00160, EC 3.6.1.18, 3.6.1.9). Catalysed by ectonucleotide pyrophosphatase/phosphodiesterase family member 1/3: 105769790, 105772775; ADP-ribose/FAD diphosphatase: 105799553.
* Thiamin diphosphate <=> Thiamin monophosphate. Thiamin diphosphate + H2O <=> Thiamin monophosphate + Orthophosphate (R00615, EC 3.6.1.15, 3.6.1.-). Catalysed by nucleoside-triphosphatase: 105800632; ribosome biogenesis GTPase / thiamine phosphate phosphatase: 105779336, 105787034.
* Thiamin diphosphate <=> Thiamin triphosphate. Thiamin diphosphate + ADP <=> Thiamin triphosphate + AMP (R11319, EC 2.7.4.3). Catalysed by adenylate kinase: 105764778, 105769463, 105770354, 105774117, 105776366, 105777552, 105779760, 105785856, 105786375, 105786400, 105800828.
* 1-Phosphatidyl-D-myo-inositol <=> Inositol 1-phosphate. 1-Phosphatidyl-D-myo-inositol + H2O <=> Inositol 1-phosphate + 1,2-Diacyl-sn-glycerol (R03332, EC 3.1.4.11, 3.1.4.3). Catalysed by phospholipase C: 105783855, 105786147, 105789677, 105793846, 105802109, 105804333; phosphatidylinositol phospholipase C, delta: 105768302, 105770227, 105770228, 105771549, 105773437, 105777827, 105780353, 105799161.
* Inositol 1-phosphate <=> myo-Inositol. Inositol 1-phosphate + H2O <=> myo-Inositol + Orthophosphate (R01185, EC 3.1.3.25). Catalysed by myo-inositol-1(or 4)-monophosphatase: 105769302, 105769303; inositol-phosphate phosphatase / L-galactose 1-phosphate phosphatase: 105769546, 105776961; inositol-phosphate phosphatase / L-galactose 1-phosphate phosphatase / histidinol-phosphatase: 105795327.
* myo-Inositol + CDP-diacylglycerol <=> 1-Phosphatidyl-D-myo-inositol. CDP-diacylglycerol + myo-Inositol <=> CMP + 1-Phosphatidyl-D-myo-inositol (R01802, EC 2.7.8.11). Catalysed by CDP-diacylglycerol--inositol 3-phosphatidyltransferase: 105785923.
* 1-Phosphatidyl-D-myo-inositol <=> 1-Phosphatidyl-1D-myo-inositol 3-phosphate. ATP + 1-Phosphatidyl-D-myo-inositol <=> ADP + 1-Phosphatidyl-1D-myo-inositol 3-phosphate (R03362, EC 2.7.1.137). Catalysed by phosphatidylinositol 3-kinase: 105785783.
* 1-Phosphatidyl-D-myo-inositol <=> 1-Phosphatidyl-1D-myo-inositol 3-phosphate. 1-Phosphatidyl-1D-myo-inositol 3-phosphate + H2O <=> 1-Phosphatidyl-D-myo-inositol + Orthophosphate (R03363, EC 3.1.3.67). Catalysed by phosphatidylinositol-3,4,5-trisphosphate 3-phosphatase and dual-specificity protein phosphatase PTEN: 105762800, 105773283, 105795228, 105802231, 105802490.
* 1-Phosphatidyl-D-myo-inositol <=> 1-Phosphatidyl-1D-myo-inositol 4-phosphate. 1-Phosphatidyl-1D-myo-inositol 4-phosphate + H2O <=> 1-Phosphatidyl-D-myo-inositol + Orthophosphate (R11680, EC 3.1.3.-). Catalysed by phosphatidylinositol 4-phosphatase: 105777346, 105780360, 105787398.
* (GlcN)1 (Ino(acyl)-P)1 (Man)4 (EtN)1 (P)1 <=> (GlcN)1 (Ino(acyl)-P)1 (Man)4 (EtN)2 (P)2. Phosphatidylethanolamine + G00140 <=> 1,2-Diacyl-sn-glycerol + G00141 (R05923, EC 2.7.-.-). Catalysed by GPI ethanolamine phosphate transferase 2/3 subunit F: 105769006; GPI ethanolamine phosphate transferase 3 subunit O: 105782516.
* (GlcN)1 (Ino(acyl)-P)1 (Man)4 (EtN)2 (P)2 <=> (GlcN)1 (Ino(acyl)-P)1 (Man)4 (EtN)3 (P)3. Phosphatidylethanolamine + G00141 <=> 1,2-Diacyl-sn-glycerol + G00151 (R05924, EC 2.7.-.-). Catalysed by GPI ethanolamine phosphate transferase 2/3 subunit F: 105769006; ethanolamine phosphate transferase 2 subunit G: 105787830.
* Menaquinone <=> Menaquinol. Menaquinone + H+ + NADH <=> Menaquinol + NAD+ (R02964, EC 1.6.5.2). Catalysed by NAD(P)H dehydrogenase (quinone): 105763292, 105768295, 105778079, 105779928, 105787558, 105788715, 105795149, 105803834.
* 2-Polyprenyl-6-methoxyphenol <=> 2-Polyprenyl-6-methoxy-1,4-benzoquinone. 2-Polyprenyl-6-methoxyphenol + Oxygen <=> 2-Polyprenyl-6-methoxy-1,4-benzoquinone + H2O (R08773, EC 1.14.13.-). Catalysed by 4-hydroxy-3-polyprenylbenzoate 5-hydroxylase / 2-methoxy-6-polyprenylphenol 4-hydroxylase: 105800352.
* 2-Polyprenyl-6-methoxy-1,4-benzoquinone <=> 2-Polyprenyl-3-methyl-6-methoxy-1,4-benzoquinone. 2-Polyprenyl-6-methoxy-1,4-benzoquinone + S-Adenosyl-L-methionine <=> 2-Polyprenyl-3-methyl-6-methoxy-1,4-benzoquinone + S-Adenosyl-L-homocysteine (R08774). Catalysed by 2-methoxy-6-polyprenyl-1,4-benzoquinol methylase: 105790178.
* L-Homocysteine <=> L-Methionine. S-Methyl-L-methionine + L-Homocysteine <=> 2 L-Methionine (R11063, EC 2.1.1.10). Catalysed by homocysteine S-methyltransferase: 105790700, 105794739, 105796669.
* UDP-N-acetylmuramoyl-L-alanyl-D-glutamyl-6-carboxy-L-lysyl-D-alanyl-D-alanine <=> Undecaprenyl-diphospho-N-acetylmuramoyl-L-alanyl-D-glutamyl-meso-2,6-diaminopimeloyl-D-alanyl-D-alanine. UDP-N-acetylmuramoyl-L-alanyl-D-glutamyl-6-carboxy-L-lysyl-D-alanyl-D-alanine + di-trans,poly-cis-Undecaprenyl phosphate <=> UMP + Undecaprenyl-diphospho-N-acetylmuramoyl-L-alanyl-D-glutamyl-meso-2,6-diaminopimeloyl-D-alanyl-D-alanine (R05630, EC 2.7.8.13). Catalysed by phospho-N-acetylmuramoyl-pentapeptide-transferase: 105769725, 105778716.
* Undecaprenyl-diphospho-N-acetylmuramoyl-L-alanyl-D-glutamyl-meso-2,6-diaminopimeloyl-D-alanyl-D-alanine <=> Undecaprenyl-diphospho-N-acetylmuramoyl-(N-acetylglucosamine)-L-alanyl-D-glutamyl-meso-2,6-diaminopimeloyl-D-alanyl-D-alanine. Undecaprenyl-diphospho-N-acetylmuramoyl-L-alanyl-D-glutamyl-meso-2,6-diaminopimeloyl-D-alanyl-D-alanine + UDP-N-acetyl-alpha-D-glucosamine <=> Undecaprenyl-diphospho-N-acetylmuramoyl-(N-acetylglucosamine)-L-alanyl-D-glutamyl-meso-2,6-diaminopimeloyl-D-alanyl-D-alanine + UDP (R05032, EC 2.4.1.227). Catalysed by UDP-N-acetylglucosamine--N-acetylmuramyl-(pentapeptide) pyrophosphoryl-undecaprenol N-acetylglucosamine transferase: 105787076.
* UDP-glucose <=> D-Glucose 1-phosphate. UDP-glucose + H2O <=> UMP + D-Glucose 1-phosphate (R00287, EC 3.6.1.9). Catalysed by ectonucleotide pyrophosphatase/phosphodiesterase family member 1/3: 105769790, 105772775.
* Sucrose <=> D-Glucose + D-Fructose. Sucrose + H2O <=> D-Fructose + D-Glucose (R00801, EC 3.2.1.20, 3.2.1.26). Catalysed by alpha-glucosidase: 105769275; beta-fructofuranosidase: 105764901, 105765117, 105766642, 105776841, 105786331, 105787995, 105788605, 105792099, 105799661, 105800263, 128033813.
* alpha,alpha-Trehalose <=> D-Glucose. alpha,alpha-Trehalose + H2O <=> 2 D-Glucose (R00010, EC 3.2.1.28). Catalysed by alpha,alpha-trehalase: 105788174, 105801886.
* UDP-glucose <=> Sucrose. UDP-glucose + D-Fructose <=> UDP + Sucrose (R00806, EC 2.4.1.13). Catalysed by sucrose synthase: 105767999, 105773086, 105774032, 105782817, 105788781, 105791444, 105797719, 105802152.
* UDP-glucose <=> alpha,alpha'-Trehalose 6-phosphate. UDP-glucose + alpha-D-Glucose 6-phosphate <=> UDP + alpha,alpha'-Trehalose 6-phosphate (R02737, EC 2.4.1.15). Catalysed by trehalose 6-phosphate synthase/phosphatase: 105766307, 105767443, 105768429, 105774149, 105776203, 105776655, 105787399, 105790983, 105791914, 105794317, 105794671, 105797639, 105799030, 105802000.
